# Metabolic pathways - Flavobacterium indicum (part 5 of 5)
KEGG pathway fin01100
Organism: Flavobacterium indicum (Prokaryotes > Bacteria > Bacteroidota > Flavobacterium)
Derived from the reference map by orthology, which does not show that the pathway is active here.

[Further reactions]
Uroporphyrinogen I <=> Coproporphyrinogen I. Uroporphyrinogen I <=> Coproporphyrinogen I + 4 CO2 (R04972, EC 4.1.1.37). Catalysed by uroporphyrinogen decarboxylase: hemE.
Heme <=> Heme O. Heme + H2O + trans,trans-Farnesyl diphosphate <=> Heme O + Diphosphate (R07411, EC 2.5.1.141). Catalysed by heme o synthase: cyoE (KQS_01805).
Heme O <=> Heme A. Heme O + H2O + 2 Acceptor <=> Heme A + 2 Reduced acceptor (R07412, EC 1.17.99.9). Catalysed by heme a synthase: coxA (KQS_04825).
Hydroxyproline <=> L-1-Pyrroline-3-hydroxy-5-carboxylate. Hydroxyproline + NAD+ <=> L-1-Pyrroline-3-hydroxy-5-carboxylate + NADH + H+ (R03291, EC 1.5.1.2). Catalysed by pyrroline-5-carboxylate reductase: proC.
Hydroxyproline <=> L-1-Pyrroline-3-hydroxy-5-carboxylate. Hydroxyproline + NADP+ <=> L-1-Pyrroline-3-hydroxy-5-carboxylate + NADPH + H+ (R03293, EC 1.5.1.2). Catalysed by pyrroline-5-carboxylate reductase: proC.
alpha-D-Ribose 1-phosphate <=> D-Ribose 5-phosphate (R01057, EC 5.4.2.2). Catalysed by phosphoglucomutase: KQS_09270.
UMP <=> UTP. UTP + H2O <=> UMP + Diphosphate (R00662, EC 3.6.1.-). Catalysed by nucleoside triphosphate pyrophosphatase: maf.
UMP <=> Uridine. UMP + H2O <=> Uridine + Orthophosphate (R00963, EC 3.1.3.5). Catalysed by 5'-nucleotidase: KQS_09420; 5'/3'-nucleotidase: surE.
UMP <=> Uracil. UMP + Diphosphate <=> Uracil + 5-Phospho-alpha-D-ribose 1-diphosphate (R00966, EC 2.4.2.9). Catalysed by uracil phosphoribosyltransferase: upp (KQS_13785); pyrimidine operon attenuation protein / uracil phosphoribosyltransferase: pyrR2 (KQS_04680), pyrR1 (KQS_07205).
UMP <=> Uridine. UTP + Uridine <=> UDP + UMP (R00967). Catalysed by uridine kinase: udk.
UMP <=> Uridine. GTP + Uridine <=> GDP + UMP (R00968, EC 2.7.1.48). Catalysed by uridine kinase: udk.
UMP <=> Uridine. ITP + Uridine <=> IDP + UMP (R00970). Catalysed by uridine kinase: udk.
UMP <=> Uridine. dGTP + Uridine <=> dGDP + UMP (R01880). Catalysed by uridine kinase: udk.
UMP <=> Uridine. dTTP + Uridine <=> dTDP + UMP (R02097). Catalysed by uridine kinase: udk.
UMP <=> Uridine. dCTP + Uridine <=> dCDP + UMP (R02327). Catalysed by uridine kinase: udk.
UMP <=> Uridine. dUTP + Uridine <=> dUDP + UMP (R02332). Catalysed by uridine kinase: udk.
Thiamin diphosphate <=> Thiamin monophosphate. Thiamin diphosphate + H2O <=> Thiamin monophosphate + Orthophosphate (R00615, EC 3.6.1.-). Catalysed by ribosome biogenesis GTPase / thiamine phosphate phosphatase: rsgA.
Thiamin diphosphate <=> Thiamin triphosphate. Thiamin diphosphate + ADP <=> Thiamin triphosphate + AMP (R11319, EC 2.7.4.3). Catalysed by adenylate kinase: adk.
Menaquinone <=> Menaquinol. Menaquinone + H+ + NADH <=> Menaquinol + NAD+ (R02964, EC 1.6.5.2). Catalysed by NAD(P)H dehydrogenase (quinone): KQS_06095.
2-Polyprenyl-6-methoxy-1,4-benzoquinone <=> 2-Polyprenyl-3-methyl-6-methoxy-1,4-benzoquinone. 2-Polyprenyl-6-methoxy-1,4-benzoquinone + S-Adenosyl-L-methionine <=> 2-Polyprenyl-3-methyl-6-methoxy-1,4-benzoquinone + S-Adenosyl-L-homocysteine (R08774). Catalysed by demethylmenaquinone methyltransferase / 2-methoxy-6-polyprenyl-1,4-benzoquinol methylase: ubiE.
meso-2,6-Diaminoheptanedioate <=> UDP-N-acetylmuramoyl-L-alanyl-gamma-D-glutamyl-meso-2,6-diaminopimelate. ATP + UDP-N-acetylmuramoyl-L-alanyl-D-glutamate + meso-2,6-Diaminoheptanedioate <=> ADP + Orthophosphate + UDP-N-acetylmuramoyl-L-alanyl-gamma-D-glutamyl-meso-2,6-diaminopimelate (R02788, EC 6.3.2.13). Catalysed by UDP-N-acetylmuramoyl-L-alanyl-D-glutamate--2,6-diaminopimelate ligase: murE (KQS_11575).
UDP-N-acetylmuramoyl-L-alanyl-gamma-D-glutamyl-meso-2,6-diaminopimelate <=> UDP-N-acetylmuramoyl-L-alanyl-D-glutamyl-6-carboxy-L-lysyl-D-alanyl-D-alanine. ATP + UDP-N-acetylmuramoyl-L-alanyl-gamma-D-glutamyl-meso-2,6-diaminopimelate + D-Alanyl-D-alanine <=> ADP + Orthophosphate + UDP-N-acetylmuramoyl-L-alanyl-D-glutamyl-6-carboxy-L-lysyl-D-alanyl-D-alanine (R04617, EC 6.3.2.10). Catalysed by Alr-MurF fusion protein: mur_alr (KQS_01200); UDP-N-acetylmuramoyl-tripeptide--D-alanyl-D-alanine ligase: murF (KQS_03165).
UDP-N-acetylmuramoyl-L-alanyl-D-glutamyl-6-carboxy-L-lysyl-D-alanyl-D-alanine <=> Undecaprenyl-diphospho-N-acetylmuramoyl-L-alanyl-D-glutamyl-meso-2,6-diaminopimeloyl-D-alanyl-D-alanine. UDP-N-acetylmuramoyl-L-alanyl-D-glutamyl-6-carboxy-L-lysyl-D-alanyl-D-alanine + di-trans,poly-cis-Undecaprenyl phosphate <=> UMP + Undecaprenyl-diphospho-N-acetylmuramoyl-L-alanyl-D-glutamyl-meso-2,6-diaminopimeloyl-D-alanyl-D-alanine (R05630, EC 2.7.8.13). Catalysed by phospho-N-acetylmuramoyl-pentapeptide-transferase: mraY (KQS_11570).
Undecaprenyl-diphospho-N-acetylmuramoyl-L-alanyl-D-glutamyl-meso-2,6-diaminopimeloyl-D-alanyl-D-alanine <=> Undecaprenyl-diphospho-N-acetylmuramoyl-(N-acetylglucosamine)-L-alanyl-D-glutamyl-meso-2,6-diaminopimeloyl-D-alanyl-D-alanine. Undecaprenyl-diphospho-N-acetylmuramoyl-L-alanyl-D-glutamyl-meso-2,6-diaminopimeloyl-D-alanyl-D-alanine + UDP-N-acetyl-alpha-D-glucosamine <=> Undecaprenyl-diphospho-N-acetylmuramoyl-(N-acetylglucosamine)-L-alanyl-D-glutamyl-meso-2,6-diaminopimeloyl-D-alanyl-D-alanine + UDP (R05032, EC 2.4.1.227). Catalysed by UDP-N-acetylglucosamine--N-acetylmuramyl-(pentapeptide) pyrophosphoryl-undecaprenol N-acetylglucosamine transferase: murG (KQS_11555).
O-Succinyl-L-homoserine <=> L-Homocysteine. O-Succinyl-L-homoserine + Hydrogen sulfide <=> L-Homocysteine + Succinate (R01288, EC 2.5.1.-). Catalysed by O-succinylhomoserine sulfhydrylase: KQS_02440.
3-Indoleacetonitrile <=> Indole-3-acetate. 3-Indoleacetonitrile + 2 H2O <=> Indole-3-acetate + Ammonia (R03093, EC 3.5.5.1). Catalysed by nitrilase: KQS_01640.
4-Hydroxybenzoyl-CoA <=> 4-Hydroxybenzoate. 4-Hydroxybenzoyl-CoA + H2O <=> 4-Hydroxybenzoate + CoA (R01301, EC 3.1.2.23). Catalysed by 4-hydroxybenzoyl-CoA thioesterase: KQS_01635.
L-Formylkynurenine <=> Formylanthranilate. L-Formylkynurenine + H2O <=> Formylanthranilate + L-Alanine (R03936, EC 3.7.1.3). Catalysed by kynureninase: kynU.
Anthranilate <=> L-Kynurenine. L-Kynurenine + H2O <=> Anthranilate + L-Alanine (R00987, EC 3.7.1.3). Catalysed by kynureninase: kynU.
3-Hydroxyanthranilate <=> Cinnavalininate. 2 3-Hydroxyanthranilate + 4 Oxygen <=> Cinnavalininate + 2 Superoxide + 2 Hydrogen peroxide + 2 H+ (R02670, EC 1.11.1.21). Catalysed by catalase-peroxidase: katG.
Nicotinate D-ribonucleotide <=> Nicotinate D-ribonucleoside. Nicotinate D-ribonucleotide + H2O <=> Nicotinate D-ribonucleoside + Orthophosphate (R03346, EC 3.1.3.5). Catalysed by 5'-nucleotidase: KQS_09420; 5'/3'-nucleotidase: surE.
Nicotinate D-ribonucleoside <=> Nicotinate. Nicotinate D-ribonucleoside + Orthophosphate <=> Nicotinate + alpha-D-Ribose 1-phosphate + H+ (R02295, EC 2.4.2.1). Catalysed by purine-nucleoside phosphorylase: KQS_08535, deoD.
NAD+ <=> NADP+. ATP + NAD+ <=> ADP + NADP+ (R00104, EC 2.7.1.23). Catalysed by NAD+ kinase: ppnK (KQS_01920).
NAD+ <=> Nicotinamide. NAD+ + Histone N6-acetyl-L-lysine + H2O <=> Nicotinamide + Histone-L-lysine + O-Acetyl-ADP-ribose + H+ (R10633, EC 2.3.1.286). Catalysed by NAD-dependent protein deacetylase/lipoamidase: npdA (KQS_03770).
NAD+ <=> Nicotinamide. NAD+ + Protein N6-acetyl-L-lysine + H2O <=> Nicotinamide + Protein lysine + O-Acetyl-ADP-ribose + H+ (R10634, EC 2.3.1.286). Catalysed by NAD-dependent protein deacetylase/lipoamidase: npdA.
dGDP <=> dGTP. dGTP + Pyruvate <=> dGDP + Phosphoenolpyruvate (R01858, EC 2.7.1.40). Catalysed by pyruvate kinase: pykA.
dGDP <=> dGMP. ATP + dGMP <=> ADP + dGDP (R02090, EC 2.7.4.8). Catalysed by guanylate kinase: gmk.
dCDP <=> dCMP. ATP + dCMP <=> ADP + dCDP (R01665, EC 2.7.4.25). Catalysed by CMP/dCMP kinase: cmk.
4-Methyl-2-oxopentanoate <=> L-Leucine. L-Leucine + H2O + NAD+ <=> 4-Methyl-2-oxopentanoate + Ammonia + NADH + H+ (R01088, EC 1.4.1.9). Catalysed by leucine dehydrogenase: vdh.
Links Enzyme N6-(lipoyl)lysine + 4-Methyl-2-oxopentanoate and [Dihydrolipoyllysine-residue (2-methylpropanoyl)transferase] S-(3-methylbutanoyl)dihydrolipoyllysine. 4-Methyl-2-oxopentanoate + Enzyme N6-(lipoyl)lysine <=> [Dihydrolipoyllysine-residue (2-methylpropanoyl)transferase] S-(3-methylbutanoyl)dihydrolipoyllysine + CO2 (R01702, EC 1.2.4.4). Catalysed by 2-oxoisovalerate dehydrogenase E1 component: bfmBA.
L-Alanine <=> Pyruvate. L-Alanine + NAD+ + H2O <=> Pyruvate + Ammonia + NADH + H+ (R00396, EC 1.4.1.1). Catalysed by alanine dehydrogenase: ald (KQS_07075).
L-Alanine <=> D-Alanine (R00401, EC 5.1.1.1). Catalysed by Alr-MurF fusion protein: mur_alr.
Indole <=> L-Tryptophan. L-Serine + Indole <=> L-Tryptophan + H2O (R00674, EC 4.2.1.20). Catalysed by tryptophan synthase alpha chain: trpA; tryptophan synthase beta chain: trpB.
Pyridoxal phosphate <=> Pyridoxamine phosphate. Pyridoxamine phosphate + H2O + Oxygen <=> Pyridoxal phosphate + Ammonia + Hydrogen peroxide (R00277, EC 1.4.3.5). Catalysed by pyridoxamine 5'-phosphate oxidase: pdxH.
Thymidine <=> dTMP. ATP + Thymidine <=> ADP + dTMP (R01567, EC 2.7.1.21). Catalysed by thymidine kinase: tdk (KQS_01255).
dTTP <=> dTMP. dTTP + H2O <=> dTMP + Diphosphate (R11323, EC 3.6.1.-). Catalysed by nucleoside triphosphate pyrophosphatase: maf.
Thymidine <=> dTMP. dTMP + H2O <=> Thymidine + Orthophosphate (R01569, EC 3.1.3.5). Catalysed by 5'-nucleotidase: KQS_09420; 5'/3'-nucleotidase: surE.
7,8-Diaminononanoate <=> 8-Amino-7-(carboxyamino)nonanoate. 7,8-Diaminononanoate + CO2 <=> 8-Amino-7-(carboxyamino)nonanoate (R12933, EC 6.3.3.3). Catalysed by dethiobiotin synthetase: bioD.
3-Hydroxypimeloyl-CoA <=> 3-Oxopimeloyl-CoA. 3-Hydroxypimeloyl-CoA + NAD+ <=> 3-Oxopimeloyl-CoA + NADH + H+ (R05305, EC 1.1.1.35). Catalysed by 3-hydroxyacyl-CoA dehydrogenase: KQS_04020.
3-Oxopimeloyl-CoA <=> Glutaryl-CoA. 3-Oxopimeloyl-CoA + CoA <=> Glutaryl-CoA + Acetyl-CoA (R05586, EC 2.3.1.16). Catalysed by acetyl-CoA acyltransferase: KQS_04015.
Biotin <=> Biotinyl-5'-AMP. ATP + Biotin <=> Diphosphate + Biotinyl-5'-AMP (R01074, EC 6.3.4.15). Catalysed by BirA family transcriptional regulator, biotin operon repressor / biotin---[acetyl-CoA-carboxylase] ligase: birA (KQS_10070).
Biotinyl-5'-AMP <=> Holo-[carboxylase]. Biotinyl-5'-AMP + Apo-[carboxylase] <=> AMP + Holo-[carboxylase] (R05145, EC 6.3.4.15). Catalysed by BirA family transcriptional regulator, biotin operon repressor / biotin---[acetyl-CoA-carboxylase] ligase: birA.
HCO3- <=> CO2. HCO3- + H+ <=> CO2 + H2O (R10092, EC 4.2.1.1). Catalysed by carbonic anhydrase: cynT (KQS_05440), KQS_05445.
Starch <=> alpha-D-Glucose. Starch + H2O <=> D-Glucose + Starch (R01790, EC 3.2.1.3). Catalysed by glucan 1,4-alpha-glucosidase: KQS_01095.
Starch <=> Dextrin. Starch <=> Dextrin + Maltose (R02112, EC 3.2.1.1). Catalysed by alpha-amylase: KQS_01110.
Maltodextrin <=> Maltose. Maltodextrin + H2O <=> Maltose (R11262, EC 3.2.1.1). Catalysed by alpha-amylase: KQS_01110.
Maltose <=> D-Glucose. Maltose + Orthophosphate <=> D-Glucose + beta-D-Glucose 1-phosphate (R01555, EC 2.4.1.8). Catalysed by maltose phosphorylase: KQS_01090.
Tetrahydrobiopterin <=> 4a-Hydroxytetrahydrobiopterin. L-Phenylalanine + Tetrahydrobiopterin + Oxygen <=> L-Tyrosine + 4a-Hydroxytetrahydrobiopterin (R07211, EC 1.14.16.1). Catalysed by phenylalanine-4-hydroxylase: phhA.
Tetrahydrobiopterin <=> 7,8-Dihydrobiopterin. Tetrahydrobiopterin + NADP+ <=> 7,8-Dihydrobiopterin + NADPH + H+ (R11765, EC 1.5.1.3). Catalysed by dihydrofolate reductase: dfrA.
Propanoate <=> Propanoyl-CoA. ATP + Propanoate + CoA <=> AMP + Diphosphate + Propanoyl-CoA (R00925, EC 6.2.1.1, 6.2.1.17). Catalysed by acetyl-CoA synthetase: acsA; propionyl-CoA synthetase: prpE (KQS_06895).
D-Tagatose 6-phosphate <=> D-Tagatose 1,6-bisphosphate. D-Tagatose 6-phosphate + ATP <=> D-Tagatose 1,6-bisphosphate + ADP (R03236, EC 2.7.1.11). Catalysed by 6-phosphofructokinase 1: pfkA.
D-Tagatose 6-phosphate <=> D-Tagatose 1,6-bisphosphate. CTP + D-Tagatose 6-phosphate <=> CDP + D-Tagatose 1,6-bisphosphate (R03237, EC 2.7.1.11). Catalysed by 6-phosphofructokinase 1: pfkA.
D-Tagatose 6-phosphate <=> D-Tagatose 1,6-bisphosphate. UTP + D-Tagatose 6-phosphate <=> UDP + D-Tagatose 1,6-bisphosphate (R03238, EC 2.7.1.11). Catalysed by 6-phosphofructokinase 1: pfkA.
D-Tagatose 6-phosphate <=> D-Tagatose 1,6-bisphosphate. ITP + D-Tagatose 6-phosphate <=> IDP + D-Tagatose 1,6-bisphosphate (R03239, EC 2.7.1.11). Catalysed by 6-phosphofructokinase 1: pfkA.
Putrescine <=> N-Acetylputrescine. Acetyl-CoA + Putrescine <=> CoA + N-Acetylputrescine (R01154, EC 2.3.1.57). Catalysed by diamine N-acetyltransferase: KQS_03585.
L-Glutamate 5-semialdehyde <=> L-Glutamate. L-Glutamate 5-semialdehyde + NAD+ + H2O <=> L-Glutamate + NADH + H+ (R00245, EC 1.2.1.88). Catalysed by 1-pyrroline-5-carboxylate dehydrogenase: pruA.
3'-Phosphoadenylyl sulfate <=> Adenylyl sulfate. 3'-Phosphoadenylyl sulfate + H2O <=> Adenylyl sulfate + Orthophosphate (R00508, EC 3.1.3.7). Catalysed by bifunctional oligoribonuclease and PAP phosphatase NrnA: fjo19 (KQS_09600).
sn-Glycerol 3-phosphate <=> Glycerone phosphate. sn-Glycerol 3-phosphate + NAD+ <=> Glycerone phosphate + NADH + H+ (R00842, EC 1.1.1.94). Catalysed by glycerol-3-phosphate dehydrogenase (NAD(P)+): gpsA (KQS_09470).
sn-Glycerol 3-phosphate <=> Glycerone phosphate. sn-Glycerol 3-phosphate + NADP+ <=> Glycerone phosphate + NADPH + H+ (R00844, EC 1.1.1.94). Catalysed by glycerol-3-phosphate dehydrogenase (NAD(P)+): gpsA.
1,2-Diacyl-sn-glycerol <=> Phosphatidate. ATP + 1,2-Diacyl-sn-glycerol <=> ADP + Phosphatidate (R02240, EC 2.7.1.107). Catalysed by diacylglycerol kinase (ATP): dgkA (KQS_08590).
N-Acetyl-D-glucosamine 6-phosphate <=> N-Acetylmuramic acid 6-phosphate. (R)-Lactate + N-Acetyl-D-glucosamine 6-phosphate <=> N-Acetylmuramic acid 6-phosphate + H2O (R08555, EC 4.2.1.126). Catalysed by N-acetylmuramic acid 6-phosphate etherase: KQS_09115.
Globotriaosylceramide <=> Globoside. H2O + Globoside <=> N-Acetyl-D-galactosamine + Globotriaosylceramide (R05963, EC 3.2.1.52). Catalysed by hexosaminidase: KQS_02305.
GM3 <=> GM2. GM2 + H2O <=> GM3 + N-Acetyl-D-galactosamine (R06004, EC 3.2.1.52). Catalysed by hexosaminidase: KQS_02305.
D-Glucose 6-phosphate <=> D-Fructose 6-phosphate (R00771, EC 5.3.1.9). Catalysed by glucose-6-phosphate isomerase: pgi.
Lactosylceramide sulfate <=> Gangliotriaosylceramide-II3 sulfate. Gangliotriaosylceramide-II3 sulfate + H2O <=> Lactosylceramide sulfate + N-Acetyl-D-galactosamine (R12963, EC 3.2.1.52). Catalysed by hexosaminidase: KQS_02305.
Cys-Gly <=> Glycine + L-Cysteine. Cys-Gly + H2O <=> L-Cysteine + Glycine (R00899, EC 3.4.11.2, 3.4.13.-). Catalysed by aminopeptidase N: KQS_05355; dipeptidase D: pepD (KQS_05425).
R-S-Cysteinylglycine <=> S-Substituted L-cysteine. R-S-Cysteinylglycine + H2O <=> S-Substituted L-cysteine + Glycine (R04951, EC 3.4.11.2, 3.4.13.-). Catalysed by aminopeptidase N: KQS_05355; dipeptidase D: pepD.
Glutathione disulfide <=> Glutathione. Hydrogen peroxide + 2 Glutathione <=> Glutathione disulfide + 2 H2O (R00274, EC 1.11.1.9). Catalysed by glutathione peroxidase: KQS_05475, bsaA (KQS_10060).
Nitroalkane <=> Nitrite. Ethylnitronate + Oxygen + Reduced FMN <=> Acetaldehyde + Nitrite + FMN + H2O (R00025, EC 1.13.12.16). Catalysed by nitronate monooxygenase: KQS_08660.
Peptide <=> L-Proline. Peptide + H2O <=> L-Proline + Peptide (R00135, EC 3.4.11.5). Catalysed by proline iminopeptidase: KQS_05335.
L-Asparagine <=> L-Aspartate. L-Asparagine + H2O <=> L-Aspartate + Ammonia (R00485, EC 3.5.1.1). Catalysed by L-asparaginase: ansA (KQS_13135).
Nitrile <=> Ammonia. Nitrile + 2 H2O <=> Carboxylate + Ammonia (R00540, EC 3.5.5.1). Catalysed by nitrilase: KQS_01640.
L-Asparagine <=> L-Aspartate. ATP + L-Aspartate + L-Glutamine + H2O <=> AMP + Diphosphate + L-Asparagine + L-Glutamate (R00578, EC 6.3.5.4). Catalysed by asparagine synthase (glutamine-hydrolysing): KQS_02260, asnB (KQS_03410), KQS_09230.
ITP <=> IMP. ITP + H2O <=> IMP + Diphosphate (R00720, EC 3.6.1.66). Catalysed by XTP/dITP diphosphohydrolase: KQS_03730.
ITP <=> IDP. ATP + IDP <=> ADP + ITP (R00722, EC 2.7.4.6). Catalysed by nucleoside-diphosphate kinase: ndk.
Dolichyl phosphate D-mannose <=> GDP-mannose + Dolichyl phosphate. GDP-mannose + Dolichyl phosphate <=> GDP + Dolichyl phosphate D-mannose (R01009, EC 2.4.1.83). Catalysed by dolichol-phosphate mannosyltransferase: KQS_13185.
O-Acetyl-L-homoserine <=> L-Homocysteine. O-Acetyl-L-homoserine + Hydrogen sulfide <=> L-Homocysteine + Acetate (R01287, EC 2.5.1.49). Catalysed by O-acetylhomoserine (thiol)-lyase: metY.
2-Oxosuccinamate <=> Oxaloacetate. 2-Oxosuccinamate + H2O <=> Oxaloacetate + Ammonia (R00348, EC 3.5.1.3). Catalysed by omega-amidase: KQS_13395.
Cob(I)alamin <=> Cobamide coenzyme. ATP + Cob(I)alamin <=> Triphosphate + Cobamide coenzyme (R01492, EC 2.5.1.17). Catalysed by cob(I)alamin adenosyltransferase: KQS_06450.
Deoxycytidine <=> dCMP. dCMP + H2O <=> Deoxycytidine + Orthophosphate (R01664, EC 3.1.3.5). Catalysed by 5'-nucleotidase: KQS_09420; 5'/3'-nucleotidase: surE.
Deoxycytidine <=> dCMP. ATP + Deoxycytidine <=> ADP + dCMP (R01666, EC 2.7.1.74). Catalysed by deoxyadenosine/deoxycytidine kinase: KQS_02285.
Pyridoxal <=> Pyridoxamine. Pyridoxamine + H2O + Oxygen <=> Pyridoxal + Ammonia + Hydrogen peroxide (R01710, EC 1.4.3.5). Catalysed by pyridoxamine 5'-phosphate oxidase: pdxH.
Pyridoxal <=> Pyridoxine. Pyridoxine + Oxygen <=> Pyridoxal + Hydrogen peroxide (R01711, EC 1.4.3.5). Catalysed by pyridoxamine 5'-phosphate oxidase: pdxH.
O-Acetyl-L-homoserine <=> L-Homocysteine. O-Acetyl-L-homoserine + Thiosulfate + Thioredoxin + H+ <=> L-Homocysteine + Sulfite + Thioredoxin disulfide + Acetate (R02026). Catalysed by O-acetylhomoserine (thiol)-lyase: metY.
Nicotinamide-beta-riboside <=> Nicotinamide. Nicotinamide-beta-riboside + Orthophosphate <=> Nicotinamide + alpha-D-Ribose 1-phosphate (R02294, EC 2.4.2.1). Catalysed by purine-nucleoside phosphorylase: KQS_08535, deoD.
Nicotinamide-beta-riboside <=> Nicotinamide D-ribonucleotide. Nicotinamide D-ribonucleotide + H2O <=> Nicotinamide-beta-riboside + Orthophosphate (R02323, EC 3.1.3.5). Catalysed by 5'-nucleotidase: KQS_09420; 5'/3'-nucleotidase: surE.
Nicotinamide D-ribonucleotide <=> NAD+. ATP + Nicotinamide D-ribonucleotide <=> Diphosphate + NAD+ (R00137, EC 2.7.7.18). Catalysed by nicotinate-nucleotide adenylyltransferase: nadD.
Deoxycytidine <=> Deoxyuridine. Deoxycytidine + H2O <=> Deoxyuridine + Ammonia (R02485, EC 3.5.4.5). Catalysed by cytidine deaminase: cdd.
Deoxyuridine <=> dUMP. ATP + Deoxyuridine <=> ADP + dUMP (R02099, EC 2.7.1.21). Catalysed by thymidine kinase: tdk.
Deoxyuridine <=> dUMP. dUMP + H2O <=> Deoxyuridine + Orthophosphate (R02102, EC 3.1.3.5). Catalysed by 5'-nucleotidase: KQS_09420; 5'/3'-nucleotidase: surE.
Deoxyuridine <=> Uracil. Deoxyuridine + Orthophosphate <=> Uracil + 2-Deoxy-D-ribose 1-phosphate (R02484, EC 2.4.2.3, 2.4.2.1). Catalysed by uridine phosphorylase: udp; purine-nucleoside phosphorylase: KQS_08535, deoD.
beta-D-Fructose 6-phosphate <=> alpha-D-Glucose 6-phosphate. alpha-D-Glucose 6-phosphate <=> beta-D-Fructose 6-phosphate (R02740, EC 5.3.1.9). Catalysed by glucose-6-phosphate isomerase: pgi.
2-Deoxy-D-ribose 5-phosphate <=> D-Glyceraldehyde 3-phosphate. 2-Deoxy-D-ribose 5-phosphate <=> D-Glyceraldehyde 3-phosphate + Acetaldehyde (R01066, EC 4.1.2.4). Catalysed by deoxyribose-phosphate aldolase: deoC (KQS_01795).
3-Oxoacyl-[acyl-carrier protein] <=> (3R)-3-Hydroxyacyl-[acyl-carrier protein]. (3R)-3-Hydroxyacyl-[acyl-carrier protein] + NADP+ <=> 3-Oxoacyl-[acyl-carrier protein] + NADPH + H+ (R02767, EC 1.1.1.100). Catalysed by 3-oxoacyl-[acyl-carrier protein] reductase: KQS_01225, KQS_07010.
(3R)-3-Hydroxyacyl-[acyl-carrier protein] <=> trans-2,3-Dehydroacyl-[acyl-carrier protein]. (3R)-3-Hydroxyacyl-[acyl-carrier protein] <=> trans-2,3-Dehydroacyl-[acyl-carrier protein] + H2O (R10208, EC 4.2.1.59). Catalysed by 3-hydroxyacyl-[acyl-carrier-protein] dehydratase: KQS_01240; UDP-3-O-[3-hydroxymyristoyl] N-acetylglucosamine deacetylase / 3-hydroxyacyl-[acyl-carrier-protein] dehydratase: lpxC_fabZ.
UDP-N-acetylmuramoyl-L-alanine <=> UDP-N-acetylmuramoyl-L-alanyl-D-glutamate. ATP + UDP-N-acetylmuramoyl-L-alanine + D-Glutamate <=> ADP + Orthophosphate + UDP-N-acetylmuramoyl-L-alanyl-D-glutamate (R02783, EC 6.3.2.9). Catalysed by UDP-N-acetylmuramoylalanine--D-glutamate ligase: murD (KQS_11565).
UDP-N-acetylmuramoyl-L-alanyl-gamma-D-glutamyl-L-lysine <=> UDPMurNAc(oyl-L-Ala-D-gamma-Glu-L-Lys-D-Ala-D-Ala). ATP + UDP-N-acetylmuramoyl-L-alanyl-gamma-D-glutamyl-L-lysine + D-Alanyl-D-alanine <=> ADP + Orthophosphate + UDPMurNAc(oyl-L-Ala-D-gamma-Glu-L-Lys-D-Ala-D-Ala) (R04573, EC 6.3.2.10). Catalysed by Alr-MurF fusion protein: mur_alr; UDP-N-acetylmuramoyl-tripeptide--D-alanyl-D-alanine ligase: murF.
UDPMurNAc(oyl-L-Ala-D-gamma-Glu-L-Lys-D-Ala-D-Ala) <=> MurAc(oyl-L-Ala-D-gamma-Glu-L-Lys-D-Ala-D-Ala)-diphospho-undecaprenol. UDPMurNAc(oyl-L-Ala-D-gamma-Glu-L-Lys-D-Ala-D-Ala) + di-trans,poly-cis-Undecaprenyl phosphate <=> UMP + MurAc(oyl-L-Ala-D-gamma-Glu-L-Lys-D-Ala-D-Ala)-diphospho-undecaprenol (R05629, EC 2.7.8.13). Catalysed by phospho-N-acetylmuramoyl-pentapeptide-transferase: mraY.
MurAc(oyl-L-Ala-D-gamma-Glu-L-Lys-D-Ala-D-Ala)-diphospho-undecaprenol <=> Undecaprenyl-diphospho-N-acetylmuramoyl-(N-acetylglucosamine)-L-alanyl-gamma-D-glutamyl-L-lysyl-D-alanyl-D-alanine. MurAc(oyl-L-Ala-D-gamma-Glu-L-Lys-D-Ala-D-Ala)-diphospho-undecaprenol + UDP-N-acetyl-alpha-D-glucosamine <=> Undecaprenyl-diphospho-N-acetylmuramoyl-(N-acetylglucosamine)-L-alanyl-gamma-D-glutamyl-L-lysyl-D-alanyl-D-alanine + UDP (R05662, EC 2.4.1.227). Catalysed by UDP-N-acetylglucosamine--N-acetylmuramyl-(pentapeptide) pyrophosphoryl-undecaprenol N-acetylglucosamine transferase: murG.
XTP <=> Xanthosine 5'-phosphate. XTP + H2O <=> Xanthosine 5'-phosphate + Diphosphate (R02720, EC 3.6.1.66). Catalysed by XTP/dITP diphosphohydrolase: KQS_03730.
Pantetheine <=> Pantetheine 4'-phosphate. ATP + Pantetheine <=> ADP + Pantetheine 4'-phosphate (R02971, EC 2.7.1.33). Catalysed by type III pantothenate kinase: KQS_12230.
UDP-N-acetylmuramoyl-L-alanine <=> UDP-N-acetylmuramate. ATP + UDP-N-acetylmuramate + L-Alanine <=> ADP + Orthophosphate + UDP-N-acetylmuramoyl-L-alanine (R03193, EC 6.3.2.8). Catalysed by UDP-N-acetylmuramate--alanine ligase: murC (KQS_11550).
3'-AMP <=> Adenosine. 3'-AMP + H2O <=> Adenosine + Orthophosphate (R01562, EC 3.1.3.6). Catalysed by 5'/3'-nucleotidase: surE.
3'-UMP <=> Uridine. 3'-UMP + H2O <=> Uridine + Orthophosphate (R01877, EC 3.1.3.6). Catalysed by 5'/3'-nucleotidase: surE.
Carbamate <=> Carbamoyl phosphate. ATP + Carbamate <=> ADP + Carbamoyl phosphate (R01395, EC 6.3.5.5). Catalysed by carbamoyl-phosphate synthase large subunit: carB; carbamoyl-phosphate synthase small subunit: carA.
D-Allose 6-phosphate <=> D-Allulose 6-phosphate (R09030, EC 5.3.1.6). Catalysed by ribose 5-phosphate isomerase B: rpiB.
L-Selenocysteine <=> L-Alanine + Hydrogen selenide. L-Selenocysteine + Reduced acceptor <=> Hydrogen selenide + L-Alanine + Acceptor (R03599, EC 4.4.1.16). Catalysed by cysteine desulfurase / selenocysteine lyase: sufS (KQS_00200).
Glutaminyl-tRNA <=> L-Glutamine. ATP + L-Glutamine + tRNA(Gln) <=> AMP + Diphosphate + Glutaminyl-tRNA (R03652, EC 6.1.1.18). Catalysed by glutaminyl-tRNA synthetase: glnS (KQS_00030).
Phylloquinone <=> Phylloquinol. Phylloquinone + NADH + H+ <=> Phylloquinol + NAD+ (R03816, EC 1.6.5.2). Catalysed by NAD(P)H dehydrogenase (quinone): KQS_06095.
Tryparedoxin <=> Tryparedoxin disulfide. 2'-Deoxyribonucleoside diphosphate + Tryparedoxin disulfide + H2O <=> Ribonucleoside diphosphate + Tryparedoxin (R08363, EC 1.17.4.1). Catalysed by ribonucleoside-diphosphate reductase subunit M1: nrdA; ribonucleoside-diphosphate reductase subunit M2: nrdB.
3'-CMP <=> Cytidine. 3'-CMP + H2O <=> Cytidine + Orthophosphate (R02370, EC 3.1.3.6). Catalysed by 5'/3'-nucleotidase: surE.
Globoside <=> alpha-D-Galactosyl-(1->4)-beta-D-galactosyl-(1->4)-beta-D-glucosyl-(1<->1)-ceramide. alpha-D-Galactosyl-(1->4)-beta-D-galactosyl-(1->4)-beta-D-glucosyl-(1<->1)-ceramide + N-Acetyl-D-galactosamine <=> Globoside + H2O (R04184, EC 3.2.1.52). Catalysed by hexosaminidase: KQS_02305.
N-Acetyl-D-galactosaminyl-(N-acetylneuraminyl)-D-galactosyl-D-glucosylceramide <=> GM3. N-Acetyl-D-galactosaminyl-(N-acetylneuraminyl)-D-galactosyl-D-glucosylceramide + H2O <=> GM3 + N-Acetyl-D-galactosamine (R04586, EC 3.2.1.52). Catalysed by hexosaminidase: KQS_02305.
Se-Methyl-L-selenocysteine <=> Methaneselenol. Se-Methyl-L-selenocysteine + H2O <=> Pyruvate + Ammonia + Methaneselenol (R09366, EC 4.4.1.1). Catalysed by cystathionine gamma-lyase: KQS_00460.
Selenohomocysteine <=> L-Selenomethionine. Selenohomocysteine + 5-Methyltetrahydropteroyltri-L-glutamate <=> L-Selenomethionine + Tetrahydropteroyltri-L-glutamate (R09365, EC 2.1.1.13). Catalysed by 5-methyltetrahydrofolate--homocysteine methyltransferase: KQS_02445, KQS_02455.
L-Selenomethionine <=> Methaneselenol. L-Selenomethionine + H2O <=> Methaneselenol + Ammonia + 2-Oxobutanoate (R04770, EC 4.4.1.1, 4.4.1.11). Catalysed by cystathionine gamma-lyase: KQS_00460; methionine-gamma-lyase: KQS_04150.
L-Selenomethionine <=> Selenomethionyl-tRNA(Met). ATP + L-Selenomethionine + tRNA(Met) <=> AMP + Diphosphate + Selenomethionyl-tRNA(Met) (R04773, EC 6.1.1.10). Catalysed by methionyl-tRNA synthetase: metG (KQS_12900).
GA2 <=> Lactosylceramide. GA2 + H2O <=> Lactosylceramide + N-Acetyl-D-galactosamine (R03492, EC 3.2.1.52). Catalysed by hexosaminidase: KQS_02305.
Guanosine 3'-phosphate <=> Guanosine. Guanosine 3'-phosphate + H2O <=> Guanosine + Orthophosphate (R02148, EC 3.1.3.6). Catalysed by 5'/3'-nucleotidase: surE.
cis-2-Chloro-4-carboxymethylenebut-2-en-1,4-olide <=> 2-Chloromaleylacetate. cis-2-Chloro-4-carboxymethylenebut-2-en-1,4-olide + H2O <=> 2-Chloromaleylacetate (R05511, EC 3.1.1.45). Catalysed by carboxymethylenebutenolidase: KQS_03965.
L-Allothreonine <=> Glycine. L-Allothreonine <=> Glycine + Acetaldehyde (R06171, EC 4.1.2.48). Catalysed by threonine aldolase: ltaE.
(6Z,9Z,12Z)-Octadecatrienoic acid <=> Linoleate. Linoleate + 2 Reduced ferredoxin + Oxygen + 2 H+ <=> (6Z,9Z,12Z)-Octadecatrienoic acid + 2 Oxidized ferredoxin + 2 H2O (R07063, EC 1.14.19.46). Catalysed by sn-1 linoleoyl-lipid 6-desaturase: KQS_11875.
4-Fluoromuconolactone <=> 2-Maleylacetate. 4-Fluoromuconolactone + H2O <=> 2-Maleylacetate + Hydrofluoric acid (R08121, EC 3.1.1.45). Catalysed by carboxymethylenebutenolidase: KQS_03965.
(S)-2-Aminobutanoate <=> 2-Oxobutanoate. (S)-2-Aminobutanoate + 2-Oxoglutarate <=> 2-Oxobutanoate + L-Glutamate (R10991, EC 2.6.1.42). Catalysed by branched-chain amino acid aminotransferase: ilvE, KQS_06180.
H. pylori KDO2-lipid IVA <=> Stearoyl-KDO2-lipid IVA. Octadecanoyl-[acyl-carrier protein] + H. pylori KDO2-lipid IVA <=> Stearoyl-KDO2-lipid IVA + Acyl-carrier protein (R12193, EC 2.3.1.-). Catalysed by Kdo2-lipid IVA lauroyltransferase/acyltransferase: KQS_09020.
Acyl-[acyl-carrier protein] + Malonyl-[acyl-carrier protein] <=> 3-Oxoacyl-[acyl-carrier protein] + CO2 + Acyl-carrier protein (R02768, EC 2.3.1.179, 2.3.1.41). Catalysed by 3-oxoacyl-[acyl-carrier-protein] synthase I: fabB; 3-oxoacyl-[acyl-carrier-protein] synthase II: fabF.

[Other genes on the map]
ccoP (KQS_05775): Cytochrome c oxidase, cbb3-type, subunit III [K00406]
atpB (KQS_12780): ATP synthase [K02108]
atpF (KQS_12770): ATP synthase [K02109]
atpE (KQS_12775): ATP synthase [K02110]
atpA (KQS_12760): ATP synthase alpha subunit [K02111; EC 7.1.2.2, 7.2.2.1]
atpD (KQS_12570): ATP synthase beta subunit [K02112; EC 7.1.2.2, 7.2.2.1]
atpH (KQS_12765): ATP synthase delta subunit [K02113]
atpC (KQS_12565): ATP synthase epsilon subunit [K02114]
atpG (KQS_12755): ATP synthase gamma subunit [K02115]
ctaD (KQS_01700): Cytochrome c oxidase, subunit I [K02274; EC 7.1.1.9]
ctaC (KQS_01695): Cytochrome c oxidase, subunit II [K02275; EC 7.1.1.9]
ctaE (KQS_01810): Cytochrome c oxidase, subunit III [K02276; EC 7.1.1.9]
KQS_01815: Cytochrome c oxidase family protein [K02276; EC 7.1.1.9]
KQS_01820: Probable transmembrane protein of unknown function [K02277; EC 7.1.1.9]
KQS_13825: Hypothetical transmembrane protein of unknown function [K02847; EC 2.4.99.26]
ftsI (KQS_11580): Peptidoglycan glycosyltransferase FtsI [K03587; EC 3.4.16.4]
mtgA (KQS_12405): Monofunctional biosynthetic peptidoglycan transglycosylase [K03814; EC 2.4.99.28]
ndh (KQS_03835): NADH dehydrogenase [K03885; EC 1.6.5.9]
mrcA (KQS_13685): Penicillin-binding protein 1A [K05366; EC 2.4.99.28, 3.4.16.4]
pbpC (KQS_02005): Membrane carboxypeptidase/penicillin-binding protein PbpC [K05367; EC 2.4.99.28]
pbpA (KQS_02230): Penicillin-binding protein 2. Peptidoglycan glycosyltransferase [K05515; EC 3.4.16.4]
KQS_00655: Cytochrome c551/c552 family protein [K08738]
ccoN_ccoO (KQS_05765): Cytochrome c oxidase, cbb3-type, subunit I and II [K15862; EC 7.1.1.9]

[Modules complete in this genome]
Valine/isoleucine biosynthesis, pyruvate => valine / 2-oxobutanoate => isoleucine (M00019)
Serine biosynthesis, glycerate-3P => serine (M00020)
Tryptophan biosynthesis, chorismate => tryptophan (M00023)
C10-C20 isoprenoid biosynthesis, bacteria (M00364)
Histidine biosynthesis, PRPP => histidine (M00026)
Methionine degradation (M00035)
De novo purine biosynthesis, PRPP + glutamine => IMP (M00048)
Adenine ribonucleotide biosynthesis, IMP => ADP,ATP (M00049)
Guanine ribonucleotide biosynthesis, IMP => GDP,GTP (M00050)
Pyrimidine ribonucleotide biosynthesis, UMP => UDP/UTP,CDP/CTP (M00052)
Deoxyribonucleotide biosynthesis, ADP/GDP/CDP/UDP => dATP/dGTP/dCTP/dUTP (M00053)
beta-Oxidation, acyl-CoA synthesis (M00086)
Polyamine biosynthesis, arginine => agmatine => putrescine => spermidine (M00133)
CMP-KDO biosynthesis, ribulose-5P => CMP-KDO (M00063)
Cysteine biosynthesis, homocysteine + serine => cysteine (M00338)
Histidine degradation, histidine => N-formiminoglutamate => glutamate (M00045)
NADH:quinone oxidoreductase, prokaryotes (M00144)
Citrate cycle, first carbon oxidation, oxaloacetate => 2-oxoglutarate (M00010)
Citrate cycle, second carbon oxidation, 2-oxoglutarate => oxaloacetate (M00011)
Glyoxylate cycle (M00012)
Glycolysis, core module involving three-carbon compounds (M00002)
Gluconeogenesis, oxaloacetate => fructose-6P (M00003)
PRPP biosynthesis, ribose-5P => PRPP (M00005)
Pentose phosphate pathway, non-oxidative phase, fructose-6P => ribose-5P (M00007)
Citrate cycle (TCA cycle, Krebs cycle) (M00009)
Coenzyme A biosynthesis, pantothenate => CoA (M00120)
Heme biosynthesis, plants and bacteria, glutamate => heme (M00121)
Biotin biosynthesis, pimeloyl-ACP/CoA => biotin (M00123)
Propanoyl-CoA metabolism, propanoyl-CoA => succinyl-CoA (M00741)
Cytochrome c oxidase, prokaryotes (M00155)
Glycine cleavage system (M00621)
Isoleucine biosynthesis, threonine => 2-oxobutanoate => isoleucine (M00570)
F-type ATPase, prokaryotes and chloroplasts (M00157)
Fatty acid biosynthesis, initiation (M00082)
Fatty acid biosynthesis, elongation (M00083)
Pyruvate oxidation, pyruvate => acetyl-CoA (M00307)
Phosphatidylethanolamine (PE) biosynthesis, PA => PS => PE (M00093)
dTDP-L-Rha biosynthesis, Glc-1P => dTDP-L-Rha (M00793)
Lipoic acid biosynthesis, plants and bacteria, octanoyl-ACP => dihydrolipoyl-E2/H (M00881)
Proline degradation, proline => glutamate (M00970)
Proline metabolism (M00972)
GDP-L-Fuc biosynthesis, GDP-Man => GDP-L-Fuc (M01016)
UDP-GalNAcA biosynthesis, UDP-GlcNAc => UDP-GalNAcA (M01036)
Zeaxanthin biosynthesis, lycopene => beta-carotene => zeaxanthin (M01045)
GDP-Man biosynthesis, Fru-6P => GDP-Man (M01000)

[Related pathways]
Glycolysis / Gluconeogenesis; Citrate cycle (TCA cycle); Pentose phosphate pathway; Pentose and glucuronate interconversions; Fructose and mannose metabolism; Galactose metabolism; Fatty acid biosynthesis; Fatty acid degradation; Mycolic acid biosynthesis; Ubiquinone and other terpenoid-quinone biosynthesis; Oxidative phosphorylation; Arginine biosynthesis; Purine metabolism; Pyrimidine metabolism; Alanine, aspartate and glutamate metabolism; Glycine, serine and threonine metabolism; Monobactam biosynthesis; Cysteine and methionine metabolism; Valine, leucine and isoleucine degradation; Valine, leucine and isoleucine biosynthesis; Lysine biosynthesis; Lysine degradation; Arginine and proline metabolism; Histidine metabolism; Tyrosine metabolism; Phenylalanine metabolism; Chlorocyclohexane and chlorobenzene degradation; Benzoate degradation; Fluorobenzoate degradation; Tryptophan metabolism; Phenylalanine, tyrosine and tryptophan biosynthesis; Novobiocin biosynthesis; beta-Alanine metabolism; Selenocompound metabolism; Cyanoamino acid metabolism; D-Amino acid metabolism; Glutathione metabolism; Starch and sucrose metabolism; Other glycan degradation; Amino sugar and nucleotide sugar metabolism; Streptomycin biosynthesis; Polyketide sugar unit biosynthesis; Acarbose and validamycin biosynthesis; Lipopolysaccharide biosynthesis; Biosynthesis of various nucleotide sugars; Exopolysaccharide biosynthesis; Peptidoglycan biosynthesis; Teichoic acid biosynthesis; Glycerolipid metabolism; Glycerophospholipid metabolism; alpha-Linolenic acid metabolism; Sphingolipid metabolism; Pyruvate metabolism; Toluene degradation; Aminobenzoate degradation; Glyoxylate and dicarboxylate metabolism; Propanoate metabolism; Styrene degradation; Butanoate metabolism; C5-Branched dibasic acid metabolism; One carbon pool by folate; Methane metabolism; Carbon fixation by Calvin cycle; Other carbon fixation pathways; Thiamine metabolism; Riboflavin metabolism; Vitamin B6 metabolism; Nicotinate and nicotinamide metabolism; Pantothenate and CoA biosynthesis; Biotin metabolism; Lipoic acid metabolism; Folate biosynthesis; Porphyrin metabolism; Terpenoid backbone biosynthesis; Carotenoid biosynthesis; Pinene, camphor and geraniol degradation; Nitrogen metabolism; Sulfur metabolism; Steroid degradation; Biosynthesis of unsaturated fatty acids
